One subsystem of bin_151 (msysbio/microbetag), a genome-scale metabolic model of an organism or community that the file does not name: 4 reactions and 4 genes.
The model file names no subsystems; reactions are grouped by the subsystem or pathway that their identifiers have in BiGG, VMH, KEGG or MetaCyc, so a group may be only a fragment of its pathway.

1. Geranylgeranyltranstransferase, EC 2.5.1.81
   Geranylgeranyl diphosphate + Isopentenyl diphosphate → All trans Pentaprenyl diphosphate + Diphosphate  (cytosol)
   Genes: c_000000016098_12 or c_000000081938_7

2. Trans pentaprenyltranstransferase, EC 2.5.1.-
   Isopentenyl diphosphate + All trans Pentaprenyl diphosphate → All trans Hexaprenyl diphosphate + Diphosphate  (cytosol)
   Genes: c_000000016098_12

3. Hydroxymethylglutaryl-CoA lyase, EC 4.1.3.4
   Hydroxymethylglutaryl CoA → Acetoacetate + Acetyl-CoA  (cytosol)
   Genes: c_000000160234_3

4. MECDPDH4E
   2-C-methyl-D-erythritol 2,4-cyclodiphosphate + Reduced ferredoxin + H+ ⇌ Oxidized ferredoxin + 1-hydroxy-2-methyl-2-(E)-butenyl 4-diphosphate + H2O  (cytosol)
   Genes: c_000000061201_8

Genes: c_000000016098_12, c_000000081938_7, c_000000160234_3, c_000000061201_8

Subsystem: Terpenoid backbone biosynthesis